One subsystem of KBase model GCF_000158275.2, a genome-scale metabolic model of Fusobacterium animalis 7_1: 8 reactions and 7 genes.
The model file names no subsystems; reactions are grouped by the subsystem or pathway that their identifiers have in BiGG, VMH, KEGG or MetaCyc, so a group may be only a fragment of its pathway.

- H2O + N-Acetyl-D-glucosamine 6-phosphate ⇌ Acetate + D-Glucosamine phosphate in the cytosol. N-Acetyl-D-glucosamine-6-phosphate amidohydrolase (EC 3.5.1.25), encoded by FSDG_RS03095.
- H2O + D-Glucosamine phosphate → NH3 + D-fructose-6-phosphate in the cytosol. D-glucosamine-6-phosphate aminohydrolase (ketol isomerizing) (EC 3.5.99.6), encoded by FSDG_RS04540.
- D-Glucosamine1-phosphate ⇌ D-Glucosamine phosphate in the cytosol. D-Glucosamine 1-phosphate 1,6-phosphomutase (EC 5.4.2.10), encoded by FSDG_RS07330.
- NADP + UDP-MurNAc ⇌ NADPH + H+ + UDP-N-acetylglucosamine enolpyruvate in the cytosol. UDP-N-acetylmuramate:NADP+ oxidoreductase (EC 1.1.1.158, 1.3.1.98), encoded by FSDG_RS09645.
- UDP-N-acetylglucosamine + Phosphoenolpyruvate ⇌ Phosphate + UDP-N-acetylglucosamine enolpyruvate in the cytosol. Phosphoenolpyruvate:UDP-N-acetyl-D-glucosamine 1-carboxyvinyl-transferase (EC 2.5.1.7), encoded by FSDG_RS10130.
- Acetyl-CoA + D-Glucosamine1-phosphate → CoA + H+ + N-Acetyl-D-glucosamine1-phosphate in the cytosol. Acetyl-CoA:D-glucosamine-1-phosphate N-acetyltransferase (EC 2.3.1.157), encoded by FSDG_RS10875.
- UTP + N-Acetyl-D-glucosamine1-phosphate ⇌ PPi + UDP-N-acetylglucosamine in the cytosol. UTP:N-acetyl-alpha-D-glucosamine-1-phosphate uridylyltransferase (EC 2.7.7.23), encoded by FSDG_RS10875.
- UDP-N-acetylglucosamine ⇌ UDP-N-acetyl-D-galactosamine in the cytosol. UDP-N-acetyl-D-glucosamine 4-epimerase (EC 5.1.3.2, 5.1.3.7), encoded by FSDG_RS00070.

Subsystem: Amino sugar and nucleotide sugar metabolism